Organism: Saccharomyces cerevisiae S288C
Source: YMDB

Proteins
Probable 1-acyl-sn-glycerol-3-phosphate acyltransferase (SLC1, YDL052C, P33333); Glycerol-3-phosphate O-acyltransferase 1 (GPT1, YBL011W, P32784); Glycerol-3-phosphate O-acyltransferase 2 (GPT2, YKR067W, P36148); Lysophospholipid acyltransferase (ALE1, YOR175C, Q08548); CDP-diacylglycerol--glycerol-3-phosphate 3-phosphatidyltransferase (PGS1, YCL004W, P25578); Phosphatidate cytidylyltransferase (CDS1, YBR029C, P38221); Cardiolipin synthase (CRD1, YDL142C, Q07560); Lipase 5 (TGL5, YOR081C, Q12043); Lipase 4 (TGL4, YKR089C, P36165); Phosphatidylglycerophosphatase GEP4, mitochondrial (GEP4, YHR100C, P38812); Taz1p (N1NWI7); Cld1p (N1P9W4); Mitochondrial distribution and morphology protein 35 (MDM35, YKL053C-A, O60200); Mitochondrial distribution and morphology protein 10 (MDM10, YAL010C, P18409); Maintenance of mitochondrial morphology protein 1 (MMM1, YLL006W, P41800); Mitochondrial distribution and morphology protein 34 (MDM34, YGL219C, P53083); Phosphatidate cytidylyltransferase, mitochondrial (TAM41, YGR046W, P53230); Protein UPS1, mitochondrial (UPS1, YLR193C, Q05776); Lysophosphatidic acid:oleoyl-CoA acyltransferase 1 (LOA1, YPR139C, Q06508); Mitochondrial distribution and morphology protein 12 (MDM12, YOL009C, Q92328)

Metabolites
Coenzyme A; Glycerol 3-phosphate; Pyrophosphate; LPA(16:0/0:0); Cytidine triphosphate; Palmityl-CoA; Dihydroxyacetone phosphate; Cytidine monophosphate; NADPH; NADP; hexadec-2-enoyl-CoA; palmitoyl-CoA; hydron; water; phosphate; PA(14:1(9Z)/16:0); PA(16:0/16:1(9Z)); CL(14:1(9Z)/16:0/18:0/20:1(13Z)); 1-MLCL(0:0/16:0/16:0/16:0); 2-MLCL(16:0/16:0/16:0/0:0); CDP-DG(14:1(9Z)/16:0); CDP-DG(18:0/20:1(13Z)); PGP(14:1(9Z)/16:0); PG(14:1(9Z)/16:0); Glycerone phosphate

Reactions of these enzymes among the pathway's metabolites
1. PA(14:1(9Z)/16:0) + Hydrogen Ion + Cytidine triphosphate => Pyrophosphate + CDP-DG(14:1(9Z)/16:0); enzyme: Phosphatidate cytidylyltransferase (CDS1), Phosphatidate cytidylyltransferase, mitochondrial (TAM41)
2. CDP-DG(14:1(9Z)/16:0) + Glycerol 3-phosphate => PGP(14:1(9Z)/16:0) + Hydrogen Ion + Cytidine monophosphate; enzyme: CDP-diacylglycerol--glycerol-3-phosphate 3-phosphatidyltransferase (PGS1)
3. PGP(14:1(9Z)/16:0) + Water => Phosphate + PG(14:1(9Z)/16:0); enzyme: Phosphatidylglycerophosphatase GEP4, mitochondrial (GEP4)
4. PG(14:1(9Z)/16:0) + CDP-DG(18:0/20:1(13Z)) => Cytidine monophosphate + Hydrogen Ion + CL(14:1(9Z)/16:0/18:0/20:1(13Z)); enzyme: Cardiolipin synthase (CRD1)
5. CL(14:1(9Z)/16:0/18:0/20:1(13Z)) => 1-MLCL(0:0/16:0/16:0/16:0); enzyme: Cld1p (N1P9W4)
6. 2-MLCL(16:0/16:0/16:0/0:0) => CL(14:1(9Z)/16:0/18:0/20:1(13Z)); enzyme: Taz1p (N1NWI7)

Pathway: Cardiolipin Biosynthesis CL(14:1(9Z)/16:0/18:0/20:1(13Z)) (PW011046)